MetaCyc:tetrapyrrole biosynthesis I (from glutamate) in Arabidopsis thaliana
Subsystem of Model Exported from COBRA Toolbox (emilpaulitz/PCM), a genome-scale metabolic model of Arabidopsis thaliana. It holds 4 reactions and 15 genes.

1. (S)-4-Amino-5-oxopentanoate 4,5-aminomutase, EC 5.4.3.8
   S-4-Amino-5-oxopentanoate => 5-Aminolevulinate  (chloroplast)
   Genes: GSA2 or GSA1 or lcl_NC_003074.8_prot_NP_190442.1_6696 or lcl_NC_003076.8_prot_NP_001332291.1_10175 or lcl_NC_003076.8_prot_NP_201162.1_10174

2. porphobilinogen synthase, EC 4.2.1.24
   2 5-Aminolevulinate => 2 H2O, water + H+, proton + Porphobilinogen  (chloroplast)
   Genes: HEMB1 or lcl_NC_003070.9_prot_NP_001077800.1_10588 or lcl_NC_003070.9_prot_NP_001320950.1_10587 or lcl_NC_003070.9_prot_NP_177132.1_10589

3. uroporphyrinogen I synthetase d0, EC 2.5.1.61
   H2O, water + 4 Porphobilinogen => 4 Ammonia + Hydroxymethylbilane  (chloroplast)
   Genes: HEMC or lcl_NC_003076.8_prot_NP_196445.1_1373

4. URO-synthase_d0, EC 4.2.1.75
   Hydroxymethylbilane <=> H2O, water + Uroporphyrinogen_III  (chloroplast)
   Genes: HEMD or lcl_NC_003071.7_prot_NP_001324266.1_3396 or lcl_NC_003071.7_prot_NP_001324267.1_3397 or lcl_NC_003071.7_prot_NP_565625.1_3395

Genes: GSA2, GSA1, lcl_NC_003074.8_prot_NP_190442.1_6696, lcl_NC_003076.8_prot_NP_001332291.1_10175, lcl_NC_003076.8_prot_NP_201162.1_10174, HEMB1, lcl_NC_003070.9_prot_NP_001077800.1_10588, lcl_NC_003070.9_prot_NP_001320950.1_10587, lcl_NC_003070.9_prot_NP_177132.1_10589, HEMC, lcl_NC_003076.8_prot_NP_196445.1_1373, HEMD, lcl_NC_003071.7_prot_NP_001324266.1_3396, lcl_NC_003071.7_prot_NP_001324267.1_3397, lcl_NC_003071.7_prot_NP_565625.1_3395